A KEGG organism pathway
Organism: Francisella tularensis subsp. novicida DPG 3A-IS (Prokaryotes > Bacteria > other Gammaproteobacteria > Francisella)
Projected from a reference pathway through KEGG orthologs, so not all of it need apply to this organism.

## Reaction sequence 1 (genes listed for only part of it)
Step 1: D-Glyceraldehyde 3-phosphate + Pyruvate <=> 1-Deoxy-D-xylulose 5-phosphate. Pyruvate + D-Glyceraldehyde 3-phosphate <=> 1-Deoxy-D-xylulose 5-phosphate + CO2 (R05636, EC 2.2.1.7). Catalysed by 1-deoxy-D-xylulose-5-phosphate synthase: dxs (CH70_1143).
Step 2: 1-Deoxy-D-xylulose 5-phosphate => 2-C-Methyl-D-erythritol 4-phosphate. 2-C-Methyl-D-erythritol 4-phosphate + NADP+ <=> 1-Deoxy-D-xylulose 5-phosphate + NADPH + H+ (R05688, EC 1.1.1.267). Catalysed by 1-deoxy-D-xylulose-5-phosphate reductoisomerase: dxr (CH70_446).
Step 3: 2-C-Methyl-D-erythritol 4-phosphate => 4-(Cytidine 5'-diphospho)-2-C-methyl-D-erythritol. 2-C-Methyl-D-erythritol 4-phosphate + CTP <=> 4-(Cytidine 5'-diphospho)-2-C-methyl-D-erythritol + Diphosphate (R05633, EC 2.7.7.60). Catalysed by 2-C-methyl-D-erythritol 4-phosphate cytidylyltransferase: ispD (CH70_1434).
Step 4: 4-(Cytidine 5'-diphospho)-2-C-methyl-D-erythritol => 2-Phospho-4-(cytidine 5'-diphospho)-2-C-methyl-D-erythritol. 4-(Cytidine 5'-diphospho)-2-C-methyl-D-erythritol + ATP <=> 2-Phospho-4-(cytidine 5'-diphospho)-2-C-methyl-D-erythritol + ADP (R05634, EC 2.7.1.148). Catalysed by 4-diphosphocytidyl-2-C-methyl-D-erythritol kinase: ispE (CH70_1946).
Step 5: 2-Phospho-4-(cytidine 5'-diphospho)-2-C-methyl-D-erythritol => 2-C-Methyl-D-erythritol 2,4-cyclodiphosphate. 2-Phospho-4-(cytidine 5'-diphospho)-2-C-methyl-D-erythritol <=> 2-C-Methyl-D-erythritol 2,4-cyclodiphosphate + CMP (R05637, EC 4.6.1.12). Catalysed by 2-C-methyl-D-erythritol 2,4-cyclodiphosphate synthase: ispF (CH70_828).
Step 6: 2-C-Methyl-D-erythritol 2,4-cyclodiphosphate => 1-Hydroxy-2-methyl-2-butenyl 4-diphosphate. 2-C-Methyl-D-erythritol 2,4-cyclodiphosphate + 2 Reduced ferredoxin <=> 1-Hydroxy-2-methyl-2-butenyl 4-diphosphate + H2O + 2 Oxidized ferredoxin (R08689, EC 1.17.7.1). Catalysed by (E)-4-hydroxy-3-methylbut-2-enyl-diphosphate synthase: ispG (CH70_867). Alternatively: 1-Hydroxy-2-methyl-2-butenyl 4-diphosphate + H2O + Oxidized flavodoxin <=> 2-C-Methyl-D-erythritol 2,4-cyclodiphosphate + Reduced flavodoxin (R10859, EC 1.17.7.3). Catalysed by (E)-4-hydroxy-3-methylbut-2-enyl-diphosphate synthase: ispG.
Step 7: 1-Hydroxy-2-methyl-2-butenyl 4-diphosphate => Isopentenyl diphosphate. 1-Hydroxy-2-methyl-2-butenyl 4-diphosphate + 2 Reduced ferredoxin + 2 H+ <=> Isopentenyl diphosphate + 2 Oxidized ferredoxin + H2O (R05884, EC 1.17.7.4). Catalysed by 4-hydroxy-3-methylbut-2-en-1-yl diphosphate reductase: ispH (CH70_1719).
Step 8: Isopentenyl diphosphate <=> Dimethylallyl diphosphate. Reaction R01123. No gene is listed for this step.

## Reaction sequence 2 (genes listed for only part of it)
Step 1: Dimethylallyl diphosphate + Isopentenyl diphosphate => Geranyl diphosphate. Dimethylallyl diphosphate + Isopentenyl diphosphate <=> Diphosphate + Geranyl diphosphate (R01658, EC 2.5.1.1). Catalysed by farnesyl diphosphate synthase: CH70_460.
Step 2: Geranyl diphosphate + Isopentenyl diphosphate => trans,trans-Farnesyl diphosphate. Geranyl diphosphate + Isopentenyl diphosphate <=> Diphosphate + trans,trans-Farnesyl diphosphate (R02003, EC 2.5.1.10). Catalysed by farnesyl diphosphate synthase: CH70_460.
Step 3: trans,trans-Farnesyl diphosphate + Isopentenyl diphosphate => Geranylgeranyl diphosphate. Reaction R02061. No gene is listed for this step.

## Further reactions
* 1-Hydroxy-2-methyl-2-butenyl 4-diphosphate => Dimethylallyl diphosphate. Dimethylallyl diphosphate + 2 Oxidized ferredoxin + H2O <=> 1-Hydroxy-2-methyl-2-butenyl 4-diphosphate + 2 Reduced ferredoxin + 2 H+ (R08210, EC 1.17.7.4). Catalysed by 4-hydroxy-3-methylbut-2-en-1-yl diphosphate reductase: ispH.
* trans,trans-Farnesyl diphosphate => di-trans,poly-cis-Undecaprenyl diphosphate. trans,trans-Farnesyl diphosphate + 8 Isopentenyl diphosphate <=> di-trans,poly-cis-Undecaprenyl diphosphate + 8 Diphosphate (R06447, EC 2.5.1.31). Catalysed by undecaprenyl diphosphate synthase: uppS (CH70_1855).
* trans,trans-Farnesyl diphosphate => all-trans-Octaprenyl diphosphate. trans,trans-Farnesyl diphosphate + 5 Isopentenyl diphosphate <=> all-trans-Octaprenyl diphosphate + 5 Diphosphate (R09248, EC 2.5.1.90). Catalysed by octaprenyl-diphosphate synthase: CH70_1087.

Name of this pathway: Terpenoid backbone biosynthesis - Francisella tularensis subsp. novicida DPG 3A-IS
KEGG pathway fty00900
Class: Metabolism > Metabolism of terpenoids and polyketides
